Fatty acid biosynthesis in Bacteroides sp. An322 & UBA1451 (metagenomic species pangenome msp_0736c)
Subsystem of Gut microbiome atlas model msp_0736c, a genome-scale metabolic model of Bacteroides sp. An322 & UBA1451 (metagenomic species pangenome msp_0736c). It holds 38 reactions.
The model file names no subsystems; reactions are grouped by the subsystem or pathway that their identifiers have in BiGG, VMH, KEGG or MetaCyc, so a group may be only a fragment of its pathway.

reaction | equation | compartment | EC | gene rule | PMID
Acetyl-CoA:carbon-dioxide ligase (ADP-forming) | ATP + Acetyl-CoA + H2CO3 ⇌ ADP + Phosphate + H+ + Malonyl-CoA | cytosol | 6.4.1.2 | - | -
malonyl-ACP:[acyl-carrier-protein] transferase | Malonyl-CoA + ACP ⇌ CoA + Malonyl-acyl-carrierprotein- | cytosol | 2.3.1.0, 2.3.1.39, 2.3.1.85, 2.3.1.86 | - | -
Octanoyl-[acyl-carrier protein]:malonyl-[acyl-carrier-protein] | H+ + Octanoyl-ACP + Malonyl-acyl-carrierprotein- → CO2 + 3-oxodecanoyl-acp + ACP | cytosol | 2.3.1.41, 2.3.1.85, 2.3.1.86, 2.3.1.179, 2.3.1.180 | - | -
(3R)-3-Hydroxydecanoyl-[acyl-carrier-protein]:NADP+ oxidoreductase | NADPH + H+ + 3-oxodecanoyl-acp → NADP + (R)-3-Hydroxydecanoyl-[acyl-carrier protein] | cytosol | 1.1.1.100, 2.3.1.85, 2.3.1.86 | - | -
Tetradecanoyl-[acyl-carrier protein]:malonyl-[acyl-carrier-protein] | H+ + Myristoyl-ACP + Malonyl-acyl-carrierprotein- → CO2 + 3-oxohexadecanoyl-acp + ACP | cytosol | 2.3.1.41, 2.3.1.85, 2.3.1.86, 2.3.1.179, 2.3.1.180 | - | -
(3R)-3-Hydroxypalmitoyl-[acyl-carrier-protein]:NADP+ oxidoreductase | NADPH + H+ + 3-oxohexadecanoyl-acp → NADP + R-3-hydroxypalmitoyl-acyl-carrierprotein- | cytosol | 1.1.1.100, 2.3.1.85, 2.3.1.86 | - | -
dodecanoyl-[acyl-carrier-protein]:malonyl-[acyl-carrier-protein] | H+ + Dodecanoyl-ACP + Malonyl-acyl-carrierprotein- → CO2 + 3-oxotetradecanoyl-acp + ACP | cytosol | 2.3.1.41, 2.3.1.85, 2.3.1.86, 2.3.1.179, 2.3.1.180 | - | -
(3R)-3-Hydroxytetradecanoyl-[acyl-carrier-protein]:NADP+ | NADPH + H+ + 3-oxotetradecanoyl-acp → NADP + HMA | cytosol | 1.1.1.100, 2.3.1.85, 2.3.1.86 | - | -
butyryl-[acyl-carrier protein]:malonyl-[acyl-carrier-protein] | H+ + Butyryl-ACP + Malonyl-acyl-carrierprotein- → CO2 + 3-Oxohexanoyl-[acp] + ACP | cytosol | 2.3.1.41, 2.3.1.85, 2.3.1.86, 2.3.1.179, 2.3.1.180 | - | -
(3R)-3-Hydroxyhexanoyl-[acyl-carrier-protein]:NADP+ oxidoreductase | NADPH + H+ + 3-Oxohexanoyl-[acp] → NADP + D-3-Hydroxyhexanoyl-[acp] | cytosol | 1.1.1.100, 2.3.1.85, 2.3.1.86 | - | -
Acyl-[acyl-carrier-protein]:malonyl-[acyl-carrier-protein] | H+ + Malonyl-acyl-carrierprotein- + Acetyl-ACP → CO2 + Acetoacetyl-ACP + ACP | cytosol | 2.3.1.41, 2.3.1.85, 2.3.1.86, 2.3.1.179, 2.3.1.180 | - | -
(3R)-3-Hydroxybutanoyl-[acyl-carrier protein]:NADP+ oxidoreductase | NADP + (R)-3-Hydroxybutanoyl-[acyl-carrier protein] ⇌ NADPH + H+ + Acetoacetyl-ACP | cytosol | 1.1.1.100, 2.3.1.85, 2.3.1.86 | - | -
Decanoyl-[acyl-carrier protein]:malonyl-[acyl-carrier-protein] | H+ + Decanoyl-ACP + Malonyl-acyl-carrierprotein- → CO2 + 3-oxododecanoyl-acp + ACP | cytosol | 2.3.1.41, 2.3.1.85, 2.3.1.86, 2.3.1.179, 2.3.1.180 | - | -
(3R)-3-Hydroxydodecanoyl-[acyl-carrier-protein]:NADP+ oxidoreductase | NADPH + H+ + 3-oxododecanoyl-acp → NADP + D-3-Hydroxydodecanoyl-[acp] | cytosol | 1.1.1.100, 2.3.1.85, 2.3.1.86 | - | -
hexanoyl-[acyl-carrier protein]:malonyl-[acyl-carrier-protein] | H+ + Hexanoyl-ACP + Malonyl-acyl-carrierprotein- → CO2 + 3-oxooctanoyl-acp + ACP | cytosol | 2.3.1.41, 2.3.1.85, 2.3.1.86, 2.3.1.179, 2.3.1.180 | - | -
(3R)-3-Hydroxyoctanoyl-[acyl-carrier-protein]:NADP+ oxidoreductase | NADPH + H+ + 3-oxooctanoyl-acp → NADP + (R)-3-Hydroxyoctanoyl-[acyl-carrier protein] | cytosol | 1.1.1.100, 2.3.1.85, 2.3.1.86 | - | -
Palmitate:CoA ligase (AMP-forming) | ATP + CoA + H+ + Palmitate → PPi + AMP + Palmitoyl-CoA | cytosol | 6.2.1.3 | - | -
Butyryl-[acyl-carrier protein]:malonyl-CoA | NADH + H+ + But-2-enoyl-[acyl-carrier protein] → NAD + Butyryl-ACP | cytosol | 1.3.1.9, 2.3.1.86 | - | -
Tetradecanoyl-[acyl-carrier protein]:malonyl-CoA | NADH + H+ + (2E)-Tetradecenoyl-[acp] → NAD + Myristoyl-ACP | cytosol | 1.3.1.9, 2.3.1.86 | - | -
Dodecanoyl-[acyl-carrier protein]:malonyl-CoA | NADH + H+ + (2E)-Dodecenoyl-[acp] → NAD + Dodecanoyl-ACP | cytosol | 1.3.1.9, 2.3.1.86 | - | -
Dodecanoyl-[acyl-carrier-protein] hydrolase | H2O + Dodecanoyl-ACP → H+ + ddca + ACP | cytosol | 3.1.2.21, 3.1.2.14 | - | -
Octanoyl-[acyl-carrier protein]:malonyl-CoA | NADH + H+ + (2E)-Octenoyl-[acp] → NAD + Octanoyl-ACP | cytosol | 1.3.1.9, 2.3.1.86 | - | -
fatty-acyl-ACP hydrolase | H2O + Octanoyl-ACP → H+ + octanoate + ACP | cytosol | 3.1.2.14, 3.1.2.- | - | -
Hexanoyl-[acyl-carrier protein]:malonyl-CoA | NADH + H+ + (2E)-Hexenoyl-[acp] → NAD + Hexanoyl-ACP | cytosol | 1.3.1.9, 2.3.1.86 | - | -
Decanoyl-[acyl-carrier protein]:malonyl-CoA | NADH + H+ + (2E)-Decenoyl-[acp] → NAD + Decanoyl-ACP | cytosol | 1.3.1.9, 2.3.1.86 | - | -
fatty-acyl-ACP hydrolase | H2O + Decanoyl-ACP → H+ + Decanoate + ACP | cytosol | 3.1.2.14, 3.1.2.- | - | -
Hexadecanoyl-[acyl-carrier protein]:malonyl-CoA | NADH + H+ + (2E)-Hexadecenoyl-[acp] → NAD + hexadecanoyl-acp | cytosol | 1.3.1.9, 2.3.1.86 | - | -
Tetradecanoyl-[acyl-carrier protein]:malonyl-CoA | NADPH + H+ + (2E)-Tetradecenoyl-[acp] → NADP + Myristoyl-ACP | cytosol | 1.3.1.10, 2.3.1.85 | - | -
Octanoyl-[acyl-carrier protein]:malonyl-CoA | NADPH + H+ + (2E)-Octenoyl-[acp] → NADP + Octanoyl-ACP | cytosol | 1.3.1.10, 2.3.1.85 | - | -
Butyryl-[acyl-carrier protein]:malonyl-CoA | NADPH + H+ + But-2-enoyl-[acyl-carrier protein] → NADP + Butyryl-ACP | cytosol | 1.3.1.10 | - | -
Hexadecanoyl-[acyl-carrier protein:malonyl-CoA | NADPH + H+ + (2E)-Hexadecenoyl-[acp] → NADP + hexadecanoyl-acp | cytosol | 1.3.1.10, 2.3.1.85 | - | -
Dodecanoyl-[acyl-carrier protein]: malonyl-CoA | NADPH + H+ + (2E)-Dodecenoyl-[acp] → NADP + Dodecanoyl-ACP | cytosol | 1.3.1.10, 2.3.1.85 | - | -
Decanoyl-[acyl-carrier protein]:malonyl-CoA | NADPH + H+ + (2E)-Decenoyl-[acp] → NADP + Decanoyl-ACP | cytosol | 1.3.1.10, 2.3.1.85 | - | -
Hexanoyl-[acyl-carrier protein]:oxoacyl- and enoyl-reducing and | NADPH + H+ + (2E)-Hexenoyl-[acp] → NADP + Hexanoyl-ACP | cytosol | 1.3.1.10, 2.3.1.85 | - | -
Oleoyl-[acyl-carrier-protein] hydrolase | H2O + Octadecenoyl-ACP → H+ + Oleate + ACP | cytosol | 3.1.2.14 | - | -
3oxoacyl-acp reductase (c18:0) | NADPH + H+ + 3-Oxostearoyl-[acp] → NADP + 3-Hydroxystearoyl-[acp] | cytosol | 1.1.1.100 | - | -
rxn07579 | NADH + H+ + (2E)-Octadecenoyl-[acp] → NAD + Stearoyl-[acyl-carrier protein] | cytosol | 1.3.1.- | - | -
fatty-acyl-ACP hydrolase | H2O + Octadecanoyl-ACP → H+ + ocdca + ACP | cytosol | 3.1.2.14 | - | -